# RNA degradation - Klebsiella pneumoniae subsp. rhinoscleromatis SB3432
KEGG pathway kpr03018
Organism: Klebsiella pneumoniae subsp. rhinoscleromatis SB3432 (Prokaryotes > Bacteria > Enterobacteria > Klebsiella)
The steps and any description are KEGG's general ones. This genome's genes are matched to them by orthology.
Class: Genetic Information Processing > Folding, sorting and degradation

The correct processing, quality control and turnover of cellular RNA molecules are critical to many aspects in the expression of genetic information. In eukaryotes, two major pathways of mRNA decay exist and both pathways are initiated by poly(A) shortening of the mRNA. In the 5' to 3' pathway, this is followed by decapping which then permits the 5' to 3' exonucleolytic degradation of transcripts. In the 3' to 5' pathway, the exosome, a large multisubunit complex, plays a key role. The exosome exists in archaeal cells, too. In bacteria, endoribonuclease E, a key enzyme involved in RNA decay and processing, organizes a protein complex called degradosome. RNase E or R interacts with the phosphate-dependent exoribonuclease polynucleotide phosphorylase, DEAD-box helicases, and additional factors in the RNA-degrading complex.

## Genes
- rppH (KPR_1794): highly similar to RNA pyrophosphohydrolase from Klebsiella pneumoniae subsp. pneumoniae strain ATCC 700721 - MGH 78578 (sp|A6TDG6) [K08311; EC 3.6.1.-]
- rne (KPR_2129): highly similar to ribonuclease E from Escherichia coli O157:H7 str. TW14588 (tr|B6ZZX1) [K08300; EC 3.1.26.12]
- rhlB (KPR_0235): hghly similar to ATP-dependent RNA helicase RhlB from Klebsiella pneumoniae subsp. pneumoniae strain ATCC 700721 - MGH 78578 (sp|A6TGG9) [K03732; EC 5.6.2.7]
- eno (KPR_4132): highly similar to enolase from Klebsiella pneumoniae subsp. pneumoniae strain ATCC 700721 - MGH 78578 (sp|A6TD53) [K01689; EC 4.2.1.11]
- pnp (KPR_4767): highly similar to polyribonucleotide nucleotidyltransferase from Klebsiella pneumoniae subsp. pneumoniae strain ATCC 700721 - MGH 78578 (sp|A6TEI3) [K00962; EC 2.7.7.8]
- rhlE (KPR_3758): highly similar to putative ATP-dependent RNA helicase RhlE from Escherichia coli O6 (tr|Q8FJN4) [K11927; EC 5.6.2.7]
- rnr (KPR_0554): highly similar to putative ribonuclease R from Escherichia coli strain SE11 (tr|B6I283) [K12573; EC 3.1.13.1]
- deaD (KPR_4765): highly similar to cold-shock DEAD box protein A from Klebsiella pneumoniae (sp|P33906) [K05592; EC 5.6.2.7]
- recQ (KPR_0267): highly similar to putative ATP-dependent DNA helicase from Escherichia coli O157:H7 (tr|Q8X8N1) [K03654; EC 5.6.2.4]
- rho (KPR_0237): highly similar to transcription termination factor Rho from Escherichia coli strain UTI89 - UPEC (tr|Q1R4F5) [K03628]
- pfkA (KPR_0182): highly similar to 6-phosphofructokinase from Klebsiella pneumoniae subsp. pneumoniae strain ATCC 700721 - MGH 78578 (sp|A6TGB8) [K00850; EC 2.7.1.11]
- dnaK (KPR_0948): highly similar to chaperone protein DnaK from Klebsiella pneumoniae subsp. pneumoniae strain ATCC 700721 - MGH 78578 (sp|A6T4F4) [K04043]
- groEL (KPR_0511): highly similar to GroEL protein from Klebsiella pneumoniae subsp. pneumoniae strain ATCC 700721 - MGH 78578 (sp|A6TH53) [K04077; EC 5.6.1.7]
- hfq (KPR_0546): highly similar to host factor-I protein from Klebsiella pneumoniae subsp. pneumoniae strain ATCC 700721 - MGH 78578 (sp|A6TH87) [K03666]
- ppk (KPR_1877): highly similar to polyphosphate kinase from Salmonella typhimurium (sp|O86090) [K00937; EC 2.7.4.1]
- unnamed protein product (KPR_2925): highly similar to putative polyphosphate kinase 2 from Enterobacter cancerogenus (tr|D2ZCI0) [K22468; EC 2.7.4.34]
- pcnB (KPR_1073): highly similar to poly(A) polymerase from Escherichia coli strain K12 (sp|P0ABF1) [K00970; EC 2.7.7.19]
